One subsystem of Bacteroides thetaiotaomicron VPI-5482 (ModelSEED/ProjectNotebooks), a genome-scale metabolic model of Bacteroides thetaiotaomicron: 75 reactions and 75 genes.
The model file names no subsystems; reactions are grouped by the subsystem or pathway that their identifiers have in BiGG, VMH, KEGG or MetaCyc, so a group may be only a fragment of its pathway.

1. 4-Hydroxy-L-threonine synthase, EC 4.2.3, 4.2.3.1
   H2O + 4-(Phosphonooxy)-threonine <-> 4-Hydroxy-L-threonine + Phosphate  (cytosol)
   Genes: BT_2401

2. acyl-carrier protein synthase, EC 2.7.8.7
   CoA + apo-ACP <-> ACP + H+ + Adenosine 3-5-bisphosphate  (cytosol)

3. 8-amino-7-oxononanoate synthase (pimeloyl-ACP), EC 2.3.1.47
   L-Alanine + H+ + pmACP <-> ACP + 8-Amino-7-oxononanoate + CO2  (cytosol)
   Genes: BT_1443 and BT_0870

4. adenosylmethionine-8-amino-7-oxononanoate transaminase, EC 2.6.1.62
   S-Adenosyl-L-methionine + 8-Amino-7-oxononanoate <-> S-Adenosyl-4-methylthio-2-oxobutanoate + 7-8-Diaminononanoate  (cytosol)
   Genes: BT_1442

5. dethiobiotin synthase, EC 6.3.3.3
   ATP + 7-8-Diaminononanoate + CO2 <-> ADP + 3 H+ + Dethiobiotin + Phosphate  (cytosol)
   Genes: BT_1446

6. Biotin synthase, EC 2.8.1.6
   S-Adenosyl-L-methionine + S + Dethiobiotin <-> L-Methionine + 5'-Deoxyadenosine + H+ + BIOT  (cytosol)
   Genes: BT_1442

7. 5'-deoxyadenosine nuclosidase
   5'-Deoxyadenosine + H2O <-> Adenine + 5'-deoxyribose  (cytosol)
   Genes: BT_4451

8. 8-amino-7-oxononanoate synthase, EC 2.3.1.47
   L-Alanine + Pimeloyl-CoA + H+ <-> CoA + 8-Amino-7-oxononanoate + CO2  (cytosol)
   Genes: BT_1443 and BT_0870

9. 4-aminobenzoate synthase, EC 4.1.3.38
   ADC <-> Pyruvate + ABEE + H+  (cytosol)
   Genes: BT_0768

10. 1-deoxy-D-xylulose 5-phosphate synthase, EC 2.2.1.7
   Pyruvate + Glyceraldehyde3-phosphate + H+ <-> 1-deoxy-D-xylulose5-phosphate + CO2  (cytosol)
   Genes: BT_4099 and BT_1403

11. 1-deoxy-D-xylulose reductoisomerase, EC 1.1.1.267
   NADP + 2-C-methyl-D-erythritol4-phosphate <-> 1-deoxy-D-xylulose5-phosphate + NADPH + H+  (cytosol)
   Genes: BT_2002

12. Pyridoxine 5'-phosphate synthase
   4-(Phosphonooxy)-threonine + NAD + 1-deoxy-D-xylulose5-phosphate <-> NADH + 2 H2O + Pyridoxine phosphate + H+ + Phosphate + CO2  (cytosol)
   Genes: BT_4374 and BT_3918

13. pyridoxine 5'-phosphate oxidase, EC 1.4.3.5
   Pyridoxine phosphate + O2 <-> H2O2 + Pyridoxal phosphate  (cytosol)
   Genes: BT_1577

14. pyridoxamine 5'-phosphate oxidase, EC 1.4.3.5
   H2O + Pyridoxamine phosphate + O2 <-> H2O2 + NH3 + Pyridoxal phosphate  (cytosol)
   Genes: BT_1577

15. pyridoxal kinase, EC 2.7.1.35
   ATP + Pyridoxal <-> ADP + H+ + Pyridoxal phosphate  (cytosol)
   Genes: BT_4458

16. pyridoxine kinase, EC 2.7.1.35
   Pyridoxol + ATP <-> Pyridoxine phosphate + ADP + H+  (cytosol)
   Genes: BT_4458

17. thiazole phosphate synthesis
   ATP + L-Cysteine + 1-deoxy-D-xylulose5-phosphate + L-Tyrosine <-> AMP + L-Alanine + H2O + PPi + H+ + 4-Methyl-5--2-phosphoethyl-thiazole + CO2 + 4-Hydroxy-benzylalcohol  (cytosol)
   Genes: (BT_0648 and BT_0653 and BT_0649 and BT_0651) or (BT_0648 and BT_0653 and BT_1836 and BT_0651)

18. thiamine-phosphate diphosphorylase, EC 2.5.1.3
   4-Methyl-5--2-phosphoethyl-thiazole + H+ + 4-Amino-2-methyl-5-diphosphomethylpyrimidine <-> Thiamine phosphate + PPi  (cytosol)
   Genes: BT_0647 and BT_0652

19. 2-succinyl-6-hydroxy-2,4-cyclohexadiene-1-carboxylate synthase, EC 4.2.99.20
   2s5epchc <-> SHCHC + Pyruvate  (cytosol)

20. O-succinylbenzoate-CoA synthase, EC 4.2.1.113
   H2O + Succinylbenzoate <-> SHCHC  (cytosol)
   Genes: BT_4703

21. 5-amino-6-(5-phosphoribosylamino)uracil reductase, EC 1.1.1.193
   NADP + 5-Amino-6--5-phosphoribitylaminouracil <-> 5-Amino-6--5-phosphoribosylaminouracil + NADPH + H+  (cytosol)
   Genes: BT_3728

22. aspartate 1-decarboxylase, EC 4.1.1.11, 4.1.1.15
   L-Aspartate + H+ <-> beta-Alanine + CO2  (cytosol)
   Genes: BT_4309

23. pantothenate synthase, EC 6.3.2.1
   Pantoate + beta-Alanine + ATP <-> AMP + PAN + PPi + H+  (cytosol)
   Genes: BT_4308

24. pantothenate kinase, EC 2.7.1.33
   PAN + ATP <-> ADP + H+ + 4-phosphopantothenate  (cytosol)
   Genes: BT_4366

25. phosphopantothenate-cysteine ligase, EC 6.3.2.5
   CTP + L-Cysteine + 4-phosphopantothenate <-> CMP + (R)-4'-Phosphopantothenoyl-L-cysteine + PPi + H+  (cytosol)
   Genes: BT_1362

26. phosphopantothenoylcysteine decarboxylase, EC 4.1.1.36
   (R)-4'-Phosphopantothenoyl-L-cysteine + H+ <-> Phosphopantetheine + CO2  (cytosol)
   Genes: BT_1362

27. L-aspartate oxidase, EC 1.5.99
   L-Aspartate + Fumarate <-> Iminoaspartate + Succinate + H+  (cytosol)
   Genes: BT_3184

28. L-aspartate oxidase, EC 1.4.3.16
   L-Aspartate + O2 <-> Iminoaspartate + H2O2 + H+  (cytosol)
   Genes: BT_3184

29. quinolinate synthase, EC 2.5.1.72
   Quinolinate + 2 H2O + Phosphate <-> Iminoaspartate + Glycerone-phosphate  (cytosol)
   Genes: BT_3164

30. cob(I)alamin adenosyltransferase, EC 2.5.1.17
   Cbl + ATP + H+ <-> Calomide + Triphosphate  (cytosol)
   Genes: BT_2760

31. 3,4-Dihydroxy-2-butanone-4-phosphate synthase, EC 4.1.99.12
   D-Ribulose5-phosphate <-> Formate + 3-4-dihydroxy-2-butanone4-phosphate + H+  (cytosol)
   Genes: BT_2416

32. GTP cyclohydrolase I, EC 3.5.4.16
   H2O + GTP <-> 7,8-Dihydroneopterin 3'-triphosphate + Formate + H+  (cytosol)
   Genes: BT_3931

33. riboflavin synthase, EC 2.5.1.78, 2.5.1.9
   4--1-D-Ribitylamino-5-aminouracil + 3-4-dihydroxy-2-butanone4-phosphate <-> 2 H2O + 6-7-Dimethyl-8--1-D-ribityllumazine + Phosphate  (cytosol)
   Genes: BT_4253

34. riboflavin synthase, EC 2.5.1.9
   2 6-7-Dimethyl-8--1-D-ribityllumazine <-> Riboflavin + 4--1-D-Ribitylamino-5-aminouracil  (cytosol)
   Genes: BT_1317

35. riboflavin kinase, EC 2.7.1.26
   Riboflavin + ATP <-> FMN + ADP + H+  (cytosol)
   Genes: BT_2543

36. FMN adenylyltransferase, EC 2.7.7.2
   FMN + ATP + H+ <-> FAD + PPi  (cytosol)
   Genes: BT_2543

37. pyrimidine phosphatase, EC 3.1.3.-, 3.1.3.104
   H2O + 5-Amino-6--5-phosphoribitylaminouracil <-> 4--1-D-Ribitylamino-5-aminouracil + Phosphate  (cytosol)

38. 3-Dimethylubiquinonol 3-methyltransferase, EC 2.1.1.64
   S-Adenosyl-L-methionine + 2-Octaprenyl-3-methyl-5-hydroxy-6-methoxy-1,4-benzoquinol <-> S-Adenosyl-homocysteine + Ubiquinol-8 + H+  (cytosol)
   Genes: BT_3209

39. S-adenosylmethione:2-demthylmenaquinole methyltransferase (menaquinone 8), EC 2.1.1.163
   2-Demethylmenaquinol 8 + S-Adenosyl-L-methionine <-> Menaquinol 8 + S-Adenosyl-homocysteine + H+  (cytosol)
   Genes: BT_4216 and BT_0853

40. Malonyl-CoA methyltransferase BioC
   S-Adenosyl-L-methionine + Malonyl-CoA <-> S-Adenosyl-homocysteine + malcoam  (cytosol)
   Genes: BT_1445

41. 2-octaprenyl-6-hydroxyphenol methylase, EC 2.1.1.222
   S-Adenosyl-L-methionine + 2-Octaprenyl-6-hydroxyphenol <-> S-Adenosyl-homocysteine + H+ + 2-Octaprenyl-6-methoxyphenol  (cytosol)
   Genes: BT_3209

42. dephospho-CoA kinase, EC 2.7.1.24
   Dephospho-CoA + ATP <-> CoA + ADP + H+  (cytosol)
   Genes: BT_4594

43. 2-dehydropantoate 2-reductase, EC 1.1.1.169
   Pantoate + NADP <-> 2-Dehydropantoate + NADPH + H+  (cytosol)
   Genes: BT_3117 and BT_2074

44. 3-methyl-2-oxobutanoate hydroxymethyltransferase, EC 2.1.2.11
   3-Methyl-2-oxobutanoate + 5-10-Methylenetetrahydrofolate + H2O <-> 2-Dehydropantoate + Tetrahydrofolate  (cytosol)
   Genes: BT_0698

45. dihydrofolate reductase, EC 1.5.1.3
   NADP + Tetrahydrofolate <-> Dihydrofolate + NADPH + H+  (cytosol)
   Genes: BT_2048 and BT_0106

46. dihydrofolate synthase, EC 6.3.2.12, 6.3.2.17
   L-Glutamate + ATP + Dihydropteroate <-> Dihydrofolate + ADP + H+ + Phosphate  (cytosol)
   Genes: BT_1335

47. Erythrose 4-phosphate dehydrogenase, EC 1.2.1.72
   NAD + D-Erythrose4-phosphate + H2O <-> NADH + 4-Phosphoerythronate + 2 H+  (cytosol)
   Genes: BT_4263

48. Erythronate 4-phosphate (4per) dehydrogenase, EC 1.1.1.290
   NAD + 4-Phosphoerythronate <-> 2-Oxo-3-hydroxy-4-phosphobutanoate + NADH + H+  (cytosol)
   Genes: BT_3361

49. O-Phospho-4-hydroxy-L-threonine:2-oxoglutarate aminotransferase, EC 2.6.1.52
   2-Oxoglutarate + 4-(Phosphonooxy)-threonine <-> L-Glutamate + 2-Oxo-3-hydroxy-4-phosphobutanoate  (cytosol)
   Genes: BT_1153

50. GTP diphosphokinase, EC 2.7.6.5
   ATP + GTP <-> AMP + Guanosine 5'-triphosphate,3'-diphosphate + H+  (cytosol)
   Genes: BT_3998 and BT_0700

51. guanosine-5'-triphosphate,3'-diphosphate diphosphatase, EC 3.6.1.11, 3.6.1.40
   H2O + Guanosine 5'-triphosphate,3'-diphosphate <-> Guanosine 3',5'-bis(diphosphate) + H+ + Phosphate  (cytosol)
   Genes: BT_0540

52. guanosine-3',5'-bis(diphosphate) 3'-diphosphatase, EC 3.1.7.2
   Guanosine 3',5'-bis(diphosphate) + H2O <-> PPi + GDP  (cytosol)
   Genes: BT_3998

53. hydroxymethylpyrimidine kinase (ATP), EC 2.7.1.49
   Toxopyrimidine + ATP <-> ADP + H+ + 4-Amino-5-phosphomethyl-2-methylpyrimidine  (cytosol)
   Genes: BT_0790

54. phosphomethylpyrimidine kinase, EC 2.7.4.7
   ATP + 4-Amino-5-phosphomethyl-2-methylpyrimidine <-> ADP + 4-Amino-2-methyl-5-diphosphomethylpyrimidine  (cytosol)
   Genes: BT_0790

55. isochorismate synthase, EC 5.4.4.2
   Chorismate <-> Isochorismate  (cytosol)
   Genes: BT_4700

56. 2-C-methyl-D-erythritol 4-phosphate cytidylyltransferase, EC 2.7.7.60
   2-C-methyl-D-erythritol4-phosphate + CTP + H+ <-> PPi + 4--cytidine5-diphospho-2-C-methyl-D-erythritol  (cytosol)
   Genes: BT_3923 and BT_1651 and BT_2881

57. 4-(cytidine 5'-diphospho)-2-C-methyl-D-erythritol kinase, EC 2.7.1.148
   ATP + 4--cytidine5-diphospho-2-C-methyl-D-erythritol <-> 2-phospho-4--cytidine5-diphospho-2-C-methyl-D-erythritol + ADP + H+  (cytosol)
   Genes: BT_0624

58. 2-C-methyl-D-erythritol 2,4-cyclodiphosphate synthase, EC 4.6.1.12
   2-phospho-4--cytidine5-diphospho-2-C-methyl-D-erythritol <-> CMP + 2-C-methyl-D-erythritol2-4-cyclodiphosphate  (cytosol)
   Genes: BT_3884

59. 2C-methyl-D-erythritol 2,4 cyclodiphosphate dehydratase
   NADH + 2-C-methyl-D-erythritol2-4-cyclodiphosphate <-> NAD + 1-Hydroxy-2-methyl-2-butenyl 4-diphosphate + H2O  (cytosol)
   Genes: BT_2517

60. 1-hydroxy-2-methyl-2-(E)-butenyl 4-diphosphate reductase (dmpp), EC 1.17.1.2
   NADH + 1-Hydroxy-2-methyl-2-butenyl 4-diphosphate + H+ <-> NAD + H2O + DMAPP  (cytosol)
   Genes: BT_2061

61. dimethylallyltranstransferase, EC 2.5.1.1
   Isopentenyldiphosphate + DMAPP <-> Geranyldiphosphate + PPi  (cytosol)
   Genes: BT_2058 and BT_3261

62. geranyltranstransferase, EC 2.5.1.10
   Isopentenyldiphosphate + Geranyldiphosphate <-> Farnesyldiphosphate + PPi  (cytosol)
   Genes: BT_2058 and BT_3261

63. Undecaprenyl diphosphate synthase, EC 2.5.1, 2.5.1.31, 2.5.1.
   Farnesyldiphosphate + 8 Isopentenyldiphosphate <-> Bactoprenyl diphosphate + 8 PPi  (cytosol)
   Genes: BT_3726

64. isopentenyl-diphosphate D-isomerase, EC 5.3.3.2
   Isopentenyldiphosphate <-> DMAPP  (cytosol)
   Genes: BT_3972

65. 1-hydroxy-2-methyl-2-(E)-butenyl 4-diphosphate reductase (ipdp), EC 1.17.1.2
   NADH + 1-Hydroxy-2-methyl-2-butenyl 4-diphosphate + H+ <-> NAD + H2O + Isopentenyldiphosphate  (cytosol)
   Genes: BT_2061

66. NAD diphosphatase, EC 3.6.1.22, 3.6.1.9
   NAD + H2O <-> AMP + Nicotinamide ribonucleotide + 2 H+  (cytosol)
   Genes: BT_1544

67. NAD kinase, EC 2.7.1.23
   NAD + ATP <-> NADP + ADP + H+  (cytosol)
   Genes: BT_3917

68. NAD synthase (nh3), EC 6.3.1.5, 6.3.5.1
   NH3 + Deamido-NAD + ATP <-> NAD + AMP + PPi + H+  (cytosol)
   Genes: BT_0205

69. pyridoxamine kinase, EC 2.7.1.35
   ATP + PM <-> ADP + Pyridoxamine phosphate + H+  (cytosol)
   Genes: BT_4458

70. o-succinylbenzoate-CoA ligase, EC 6.2.1.26
   CoA + Succinylbenzoate + ATP <-> AMP + PPi + Succinylbenzoyl-CoA  (cytosol)
   Genes: BT_4704

71. naphthoate synthase, EC 4.1.3.36
   Succinylbenzoyl-CoA <-> CoA + 1-4-Dihydroxy-2-naphthoate  (cytosol)
   Genes: BT_4702

72. 1,4-dihydroxy-2-naphthoate octaprenyltransferase, EC 2.5.1.74
   Farnesylfarnesylgeraniol + H+ + 1-4-Dihydroxy-2-naphthoate <-> 2-Demethylmenaquinol 8 + PPi + CO2  (cytosol)
   Genes: BT_2015 and BT_2014

73. thiamin diphosphatase, EC 3.1.3.2
   2 H2O + TPP <-> Thiamin + H+ + 2 Phosphate  (cytosol)
   Genes: BT_3017

74. nicotinic acid mononucleotide pyrophosphorylase, EC 6.3.4.21
   Niacin + H2O + ATP + PRPP <-> Nicotinate ribonucleotide + PPi + Phosphate + ADP  (cytosol)
   Genes: BT_1913

75. nicotinate-nucleotide diphosphorylase (carboxylating), EC 2.4.2.19
   Nicotinate ribonucleotide + PPi + CO2 <-> Quinolinate + PRPP + 2 H+  (cytosol)
   Genes: BT_1560

Subsystem: Cofactor and Prosthetic Group Biosynthesis